CDP-diacylglycerol biosynthesis II in an organism or community that the file does not name
Subsystem of bin_002 (David-Lee86/min-com-choc), a genome-scale metabolic model of an organism or community that the file does not name. It holds 4 reactions and 6 genes.

1. sn-Glycerol-3-phosphate:NAD+ 2-oxidoreductase
   glycerone phosphate + NAD(P)H + H+ => sn-glycerol 3-phosphate + NAD(P)+  (cytosol)
   Genes: bin_002_contig12_132909_133925_+

2. Glycerol-3-phosphate O-acyltransferase
   an acyl-[acyl-carrier protein] + sn-glycerol 3-phosphate => a 2-lysophosphatidate + a soluble [acyl-carrier protein]  (cytosol)
   Genes: (bin_002_contig18_163164_164210_-) or (bin_002_contig21_21160_21786_+)

3. 1-acylglycerol-3-phosphate O-acyltransferase
   an acyl-[acyl-carrier protein] + a 2-lysophosphatidate => a phosphatidate + a soluble [acyl-carrier protein]  (cytosol)
   Genes: bin_002_contig21_205593_206228_+

4. CDP diglyceride pyrophosphorylase
   CTP + a phosphatidate + H+ => a CDP-diacylglycerol + diphosphate  (cytosol)
   Genes: (bin_002_contig21_197148_197402_-) or (bin_002_contig21_197399_197932_-)

Genes: bin_002_contig12_132909_133925_+, bin_002_contig21_205593_206228_+, bin_002_contig18_163164_164210_-, bin_002_contig21_21160_21786_+, bin_002_contig21_197148_197402_-, bin_002_contig21_197399_197932_-